148 (SBRG/bigg_models): Transport, Inner Membrane (part 2 of 2)
Organism: an organism or community that the file does not name
333 reactions and 246 genes.

174. Isethionate transport via ABC system (periplasm)
   ATP [cytosol] + Isethionic acid [periplasm] + H2O [cytosol] → Phosphate [cytosol] + Isethionic acid [cytosol] + H+ [cytosol] + ADP [cytosol]
   Genes: (EcSMS35_0394 and EcSMS35_0395 and EcSMS35_0396) or (EcSMS35_2183 and EcSMS35_2186 and EcSMS35_2185)

175. KDO(2)-lipid IV A transport via ABC system (periplasm)
   ATP [cytosol] + KDO(2)-lipid IV(A) [cytosol] + H2O [cytosol] → Phosphate [cytosol] + H+ [cytosol] + ADP [cytosol] + KDO(2)-lipid IV(A) [periplasm]
   Genes: EcSMS35_2206

176. L-LACt2rpp
   H+ [periplasm] + L-Lactate [periplasm] ⇌ H+ [cytosol] + L-Lactate [cytosol]
   Genes: EcSMS35_3252

177. L-alanyl-D-glutamate transport in via proton symport (periplasm)
   H+ [periplasm] + L-alanine-D-glutamate [periplasm] → L-alanine-D-glutamate [cytosol] + H+ [cytosol]
   Genes: EcSMS35_1565 or EcSMS35_3785 or EcSMS35_4599 or EcSMS35_0724

178. L-alanyl-L-glutamate transport in via proton symport (periplasm)
   H+ [periplasm] + L-alanine-L-glutamate [periplasm] → L-alanine-L-glutamate [cytosol] + H+ [cytosol]
   Genes: EcSMS35_1565 or EcSMS35_3785 or EcSMS35_4599 or EcSMS35_0724

179. L-leucine transport via ABC system (periplasm)
   ATP [cytosol] + L-Leucine [periplasm] + H2O [cytosol] → Phosphate [cytosol] + H+ [cytosol] + L-Leucine [cytosol] + ADP [cytosol]
   Genes: (EcSMS35_3735 and EcSMS35_3737 and EcSMS35_3739 and EcSMS35_3743 and EcSMS35_3738) or (EcSMS35_3735 and EcSMS35_3737 and EcSMS35_3739 and EcSMS35_3740 and EcSMS35_3738)

180. L-leucine reversible transport via proton symport (periplasm)
   L-Leucine [periplasm] + H+ [periplasm] ⇌ H+ [cytosol] + L-Leucine [cytosol]
   Genes: EcSMS35_0432

181. Lipoate transport via proton symport (periplasm)
   H+ [periplasm] + Lipoate [periplasm] → Lipoate [cytosol] + H+ [cytosol]

182. L-Lyxose transport via proton symport (periplasm)
   H+ [periplasm] + L-Lyxose [periplasm] → H+ [cytosol] + L-Lyxose [cytosol]
   Genes: EcSMS35_4298

183. D-Malate transport via proton symport (2 H) (periplasm)
   2 H+ [periplasm] + D-Malate [periplasm] → 2 H+ [cytosol] + D-Malate [cytosol]
   Genes: EcSMS35_3836

184. Maltohexaose transport via ABC system (periplasm)
   ATP [cytosol] + H2O [cytosol] + Maltohexaose [periplasm] → Phosphate [cytosol] + H+ [cytosol] + Maltohexaose [cytosol] + ADP [cytosol]
   Genes: EcSMS35_4496 and EcSMS35_4495 and EcSMS35_4494 and EcSMS35_4497

185. Maltopentaose transport via ABC system (periplasm)
   Maltopentaose [periplasm] + ATP [cytosol] + H2O [cytosol] → Phosphate [cytosol] + H+ [cytosol] + ADP [cytosol] + Maltopentaose [cytosol]
   Genes: EcSMS35_4496 and EcSMS35_4495 and EcSMS35_4494 and EcSMS35_4497

186. Maltotriose transport via ABC system (periplasm), EC 3.6.3
   ATP [cytosol] + H2O [cytosol] + Maltotriose [periplasm] → Phosphate [cytosol] + H+ [cytosol] + Maltotriose [cytosol] + ADP [cytosol]
   Genes: EcSMS35_4496 and EcSMS35_4495 and EcSMS35_4494 and EcSMS35_4497

187. Maltotetraose transport via ABC system (periplasm), EC 3.6.3
   ATP [cytosol] + Maltotetraose [periplasm] + H2O [cytosol] → Phosphate [cytosol] + H+ [cytosol] + Maltotetraose [cytosol] + ADP [cytosol]
   Genes: EcSMS35_4496 and EcSMS35_4495 and EcSMS35_4494 and EcSMS35_4497

188. Maltose transport via ABC system (periplasm), EC 3.6.3.19
   ATP [cytosol] + H2O [cytosol] + Maltose [periplasm] → Phosphate [cytosol] + Maltose [cytosol] + H+ [cytosol] + ADP [cytosol]
   Genes: EcSMS35_4496 and EcSMS35_4495 and EcSMS35_4494 and EcSMS35_4497

189. Maltose transport via PEP:Pyr PTS (periplasm)
   Phosphoenolpyruvate [cytosol] + Maltose [periplasm] → Pyruvate [cytosol] + Maltose 6'-phosphate [cytosol]
   Genes: EcSMS35_2572 and EcSMS35_1578 and EcSMS35_2570 and EcSMS35_2571

190. Mannose-6-phosphate transport via phosphate antiport (periplasm)
   D-Mannose 6-phosphate [periplasm] + 2 Phosphate [cytosol] → D-Mannose 6-phosphate [cytosol] + 2 Phosphate [periplasm]
   Genes: EcSMS35_4031

191. D-mannose transport via PEP:Pyr PTS (periplasm)
   Phosphoenolpyruvate [cytosol] + D-Mannose [periplasm] → Pyruvate [cytosol] + D-Mannose 6-phosphate [cytosol]
   Genes: EcSMS35_1371 and EcSMS35_1370 and EcSMS35_1369 and EcSMS35_2570 and EcSMS35_2571

192. Methanol reversible transport via diffusion (periplasm)
   Methanol [periplasm] ⇌ Methanol [cytosol]
   Genes: none (spontaneous)

193. D-methionine transport via ABC system (periplasm)
   ATP [cytosol] + H2O [cytosol] + D-Methionine [periplasm] → D-Methionine [cytosol] + Phosphate [cytosol] + H+ [cytosol] + ADP [cytosol]
   Genes: EcSMS35_0210 and EcSMS35_0211 and EcSMS35_0209

194. L-methionine S-oxide transport via ABC system (periplasm)
   ATP [cytosol] + L-Methionine Sulfoxide [periplasm] + H2O [cytosol] → Phosphate [cytosol] + L-Methionine Sulfoxide [cytosol] + H+ [cytosol] + ADP [cytosol]

195. L-methionine R-oxide transport via ABC system (periplasm)
   ATP [cytosol] + L-methionine-R-sulfoxide [periplasm] + H2O [cytosol] → Phosphate [cytosol] + H+ [cytosol] + L-methionine-R-sulfoxide [cytosol] + ADP [cytosol]

196. L-methionine transport via ABC system (periplasm)
   ATP [cytosol] + H2O [cytosol] + L-Methionine [periplasm] → Phosphate [cytosol] + L-Methionine [cytosol] + H+ [cytosol] + ADP [cytosol]
   Genes: EcSMS35_0210 and EcSMS35_0211 and EcSMS35_0209

197. Mannitol transport via PEP:Pyr PTS (periplasm)
   Phosphoenolpyruvate [cytosol] + D-Mannitol [periplasm] → Pyruvate [cytosol] + D-Mannitol 1-phosphate [cytosol]
   Genes: EcSMS35_3932 and EcSMS35_2570 and EcSMS35_2571

198. Manganese (Mn+2) transport in via proton symport (periplasm)
   H+ [periplasm] + Mn2+ [periplasm] → Mn2+ [cytosol] + H+ [cytosol]
   Genes: EcSMS35_2543

199. Methanesulfonate transport via ABC system (periplasm)
   H2O [cytosol] + methanesulfonate [periplasm] + ATP [cytosol] → Phosphate [cytosol] + H+ [cytosol] + methanesulfonate [cytosol] + ADP [cytosol]
   Genes: EcSMS35_2183 and EcSMS35_2186 and EcSMS35_2185

200. Nicotinic acid uptake (periplasm)
   Nicotinate [periplasm] → Nicotinate [cytosol]

201. NMN permease (periplasm)
   NMN [periplasm] → NMN [cytosol]
   Genes: EcSMS35_0775

202. NMN transport via NMN glycohydrolase (periplasm), EC 3.2.2.14
   NMN [periplasm] + H2O [cytosol] → Nicotinamide [cytosol] + H+ [cytosol] + alpha-D-Ribose 5-phosphate [cytosol]

203. Orotate transport via proton symport (2 H) (periplasm)
   2 H+ [periplasm] + Orotate [periplasm] → Orotate [cytosol] + 2 H+ [cytosol]
   Genes: EcSMS35_3836

204. Phosphatidate transport via ABC system (n-C12:0, periplasm)
   ATP [cytosol] + 1,2-didodecanoyl-sn-glycerol 3-phosphate [cytosol] + H2O [cytosol] → Phosphate [cytosol] + H+ [cytosol] + 1,2-didodecanoyl-sn-glycerol 3-phosphate [periplasm] + ADP [cytosol]
   Genes: EcSMS35_2206

205. Phosphatidate transport via ABC system (n-C14:0, periplasm)
   ATP [cytosol] + 1,2-ditetradecanoyl-sn-glycerol 3-phosphate [cytosol] + H2O [cytosol] → Phosphate [cytosol] + H+ [cytosol] + 1,2-ditetradecanoyl-sn-glycerol 3-phosphate [periplasm] + ADP [cytosol]
   Genes: EcSMS35_2206

206. Phosphatidate transport via ABC system (n-C14:1, periplasm)
   ATP [cytosol] + 1,2-ditetradec-7-enoyl-sn-glycerol 3-phosphate [cytosol] + H2O [cytosol] → Phosphate [cytosol] + H+ [cytosol] + 1,2-ditetradec-7-enoyl-sn-glycerol 3-phosphate [periplasm] + ADP [cytosol]
   Genes: EcSMS35_2206

207. Phosphatidate transport via ABC system (n-C16:0, periplasm)
   ATP [cytosol] + H2O [cytosol] + 1,2-dihexadecanoyl-sn-glycerol 3-phosphate [cytosol] → Phosphate [cytosol] + H+ [cytosol] + 1,2-dihexadecanoyl-sn-glycerol 3-phosphate [periplasm] + ADP [cytosol]
   Genes: EcSMS35_2206

208. Phosphatidate transport via ABC system (n-C16:1, periplasm)
   1,2-dihexadec-9-enoyl-sn-glycerol 3-phosphate [cytosol] + ATP [cytosol] + H2O [cytosol] → 1,2-dihexadec-9-enoyl-sn-glycerol 3-phosphate [periplasm] + H+ [cytosol] + Phosphate [cytosol] + ADP [cytosol]
   Genes: EcSMS35_2206

209. Phosphatidate transport via ABC system (n-C18:0, periplasm)
   ATP [cytosol] + 1,2-dioctadecanoyl-sn-glycerol 3-phosphate [cytosol] + H2O [cytosol] → Phosphate [cytosol] + H+ [cytosol] + ADP [cytosol] + 1,2-dioctadecanoyl-sn-glycerol 3-phosphate [periplasm]
   Genes: EcSMS35_2206

210. Phosphatidate transport via ABC system (n-C18:1, periplasm)
   ATP [cytosol] + H2O [cytosol] + 1,2-dioctadec-11-enoyl-sn-glycerol 3-phosphate [cytosol] → Phosphate [cytosol] + H+ [cytosol] + ADP [cytosol] + 1,2-dioctadec-11-enoyl-sn-glycerol 3-phosphate [periplasm]
   Genes: EcSMS35_2206

211. Phenylacetaldehyde reversible transport via proton symport (periplasm)
   H+ [periplasm] + Phenylacetaldehyde [periplasm] ⇌ H+ [cytosol] + Phenylacetaldehyde [cytosol]

212. Phosphatidylethanolamine transport via ABC system (n-C12:0, periplasm)
   ATP [cytosol] + H2O [cytosol] + phosphatidylethanolamine (didodecanoyl, n-C12:0) [cytosol] → Phosphate [cytosol] + H+ [cytosol] + phosphatidylethanolamine (didodecanoyl, n-C12:0) [periplasm] + ADP [cytosol]
   Genes: EcSMS35_2206

213. Phosphatidylethanolamine transport via ABC system (n-C14:0, periplasm)
   ATP [cytosol] + H2O [cytosol] + phosphatidylethanolamine (ditetradecanoyl, n-C14:0) [cytosol] → Phosphate [cytosol] + H+ [cytosol] + phosphatidylethanolamine (ditetradecanoyl, n-C14:0) [periplasm] + ADP [cytosol]
   Genes: EcSMS35_2206

214. Phosphatidylethanolamine transport via ABC system (n-C14:1, periplasm)
   ATP [cytosol] + phosphatidylethanolamine (ditetradec-7-enoyl, n-C14:1) [cytosol] + H2O [cytosol] → Phosphate [cytosol] + H+ [cytosol] + ADP [cytosol] + phosphatidylethanolamine (ditetradec-7-enoyl, n-C14:1) [periplasm]
   Genes: EcSMS35_2206

215. Phosphatidylethanolamine transport via ABC system (n-C16:0, periplasm)
   phosphatidylethanolamine (dihexadecanoyl, n-C16:0) [cytosol] + ATP [cytosol] + H2O [cytosol] → Phosphate [cytosol] + phosphatidylethanolamine (dihexadecanoyl, n-C16:0) [periplasm] + H+ [cytosol] + ADP [cytosol]
   Genes: EcSMS35_2206

216. Phosphatidylethanolamine transport via ABC system (n-C16:1, periplasm)
   ATP [cytosol] + phosphatidylethanolamine (dihexadec-9enoyl, n-C16:1) [cytosol] + H2O [cytosol] → Phosphate [cytosol] + H+ [cytosol] + ADP [cytosol] + phosphatidylethanolamine (dihexadec-9enoyl, n-C16:1) [periplasm]
   Genes: EcSMS35_2206

217. Phosphatidylethanolamine transport via ABC system (n-C18:0, periplasm)
   phosphatidylethanolamine (dioctadecanoyl, n-C18:0) [cytosol] + ATP [cytosol] + H2O [cytosol] → phosphatidylethanolamine (dioctadecanoyl, n-C18:0) [periplasm] + Phosphate [cytosol] + H+ [cytosol] + ADP [cytosol]
   Genes: EcSMS35_2206

218. Phosphatidylethanolamine transport via ABC system (n-C18:1, periplasm)
   H2O [cytosol] + phosphatidylethanolamine (dioctadec-11-enoyl, n-C18:1) [cytosol] + ATP [cytosol] → Phosphate [cytosol] + phosphatidylethanolamine (dioctadec-11-enoyl, n-C18:1) [periplasm] + H+ [cytosol] + ADP [cytosol]
   Genes: EcSMS35_2206

219. Phosphatidylglycerol transport via ABC system (n-C12:0, periplasm)
   Phosphatidylglycerol (didodecanoyl, n-C12:0) [cytosol] + ATP [cytosol] + H2O [cytosol] → Phosphate [cytosol] + Phosphatidylglycerol (didodecanoyl, n-C12:0) [periplasm] + H+ [cytosol] + ADP [cytosol]
   Genes: EcSMS35_2206

220. Phosphatidylglycerol transport via ABC system (n-C14:0, periplasm)
   ATP [cytosol] + Phosphatidylglycerol (ditetradecanoyl, n-C14:0) [cytosol] + H2O [cytosol] → Phosphate [cytosol] + H+ [cytosol] + Phosphatidylglycerol (ditetradecanoyl, n-C14:0) [periplasm] + ADP [cytosol]
   Genes: EcSMS35_2206

221. Phosphatidylglycerol transport via ABC system (n-C14:1, periplasm)
   ATP [cytosol] + Phosphatidylglycerol (ditetradec-7-enoyl, n-C14:1) [cytosol] + H2O [cytosol] → Phosphate [cytosol] + Phosphatidylglycerol (ditetradec-7-enoyl, n-C14:1) [periplasm] + H+ [cytosol] + ADP [cytosol]
   Genes: EcSMS35_2206

222. Phosphatidylglycerol transport via ABC system (n-C16:0, periplasm)
   ATP [cytosol] + Phosphatidylglycerol (dihexadecanoyl, n-C16:0) [cytosol] + H2O [cytosol] → Phosphate [cytosol] + Phosphatidylglycerol (dihexadecanoyl, n-C16:0) [periplasm] + H+ [cytosol] + ADP [cytosol]
   Genes: EcSMS35_2206

223. Phosphatidylglycerol transport via ABC system (n-C16:1, periplasm)
   ATP [cytosol] + Phosphatidylglycerol (dihexadec-9-enoyl, n-C16:1) [cytosol] + H2O [cytosol] → Phosphatidylglycerol (dihexadec-9-enoyl, n-C16:1) [periplasm] + Phosphate [cytosol] + H+ [cytosol] + ADP [cytosol]
   Genes: EcSMS35_2206

224. Phosphatidylglycerol transport via ABC system (n-C18:0, periplasm)
   ATP [cytosol] + H2O [cytosol] + Phosphatidylglycerol (dioctadecanoyl, n-C18:0) [cytosol] → Phosphate [cytosol] + Phosphatidylglycerol (dioctadecanoyl, n-C18:0) [periplasm] + H+ [cytosol] + ADP [cytosol]
   Genes: EcSMS35_2206

225. Phosphatidylglycerol transport via ABC system (n-C18:1, periplasm)
   ATP [cytosol] + Phosphatidylglycerol (dioctadec-11-enoyl, n-C18:1) [cytosol] + H2O [cytosol] → Phosphate [cytosol] + H+ [cytosol] + Phosphatidylglycerol (dioctadec-11-enoyl, n-C18:1) [periplasm] + ADP [cytosol]
   Genes: EcSMS35_2206

226. Phosphatidylglycerophosphate transport via ABC system (n-C12:0, periplasm)
   ATP [cytosol] + H2O [cytosol] + Phosphatidylglycerophosphate (didodecanoyl, n-C12:0) [cytosol] → Phosphatidylglycerophosphate (didodecanoyl, n-C12:0) [periplasm] + Phosphate [cytosol] + H+ [cytosol] + ADP [cytosol]
   Genes: EcSMS35_2206

227. Phosphatidylglycerophosphate transport via ABC system (n-C14:0, periplasm)
   ATP [cytosol] + Phosphatidylglycerophosphate (ditetradecanoyl, n-C14:0) [cytosol] + H2O [cytosol] → Phosphate [cytosol] + Phosphatidylglycerophosphate (ditetradecanoyl, n-C14:0) [periplasm] + H+ [cytosol] + ADP [cytosol]
   Genes: EcSMS35_2206

228. Phosphatidylglycerophosphate transport via ABC system (n-C14:1, periplasm)
   Phosphatidylglycerophosphate (ditetradec-7-enoyl, n-C14:1) [cytosol] + H2O [cytosol] + ATP [cytosol] → Phosphate [cytosol] + Phosphatidylglycerophosphate (ditetradec-7-enoyl, n-C14:1) [periplasm] + H+ [cytosol] + ADP [cytosol]
   Genes: EcSMS35_2206

229. Phosphatidylglycerophosphate transport via ABC system (n-C16:0, periplasm)
   ATP [cytosol] + Phosphatidylglycerophosphate (dihexadecanoyl, n-C16:0) [cytosol] + H2O [cytosol] → Phosphate [cytosol] + Phosphatidylglycerophosphate (dihexadecanoyl, n-C16:0) [periplasm] + H+ [cytosol] + ADP [cytosol]
   Genes: EcSMS35_2206

230. Phosphatidylglycerophosphate transport via ABC system (n-C16:1, periplasm)
   ATP [cytosol] + H2O [cytosol] + Phosphatidylglycerophosphate (dihexadec-9-enoyl, n-C16:1) [cytosol] → Phosphate [cytosol] + H+ [cytosol] + Phosphatidylglycerophosphate (dihexadec-9-enoyl, n-C16:1) [periplasm] + ADP [cytosol]
   Genes: EcSMS35_2206

231. Phosphatidylglycerophosphate transport via ABC system (n-C18:0, periplasm)
   Phosphatidylglycerophosphate (dioctadecanoyl, n-C18:0) [cytosol] + ATP [cytosol] + H2O [cytosol] → Phosphate [cytosol] + H+ [cytosol] + ADP [cytosol] + Phosphatidylglycerophosphate (dioctadecanoyl, n-C18:0) [periplasm]
   Genes: EcSMS35_2206

232. Phosphatidylglycerophosphate transport via ABC system (n-C18:1, periplasm)
   ATP [cytosol] + Phosphatidylglycerophosphate (dioctadec-11-enoyl, n-C18:1) [cytosol] + H2O [cytosol] → Phosphate [cytosol] + H+ [cytosol] + ADP [cytosol] + Phosphatidylglycerophosphate (dioctadec-11-enoyl, n-C18:1) [periplasm]
   Genes: EcSMS35_2206

233. Protoheme transport via ABC system (periplasm), EC 3.6.3.41
   ATP [cytosol] + Protoheme [cytosol] + H2O [cytosol] → Phosphate [cytosol] + Protoheme [periplasm] + H+ [cytosol] + ADP [cytosol]
   Genes: EcSMS35_2349 and EcSMS35_2348 and EcSMS35_2347 and EcSMS35_2346 and EcSMS35_2345

234. L-phenylalanine reversible transport via proton symport (periplasm)
   H+ [periplasm] + L-Phenylalanine [periplasm] ⇌ H+ [cytosol] + L-Phenylalanine [cytosol]
   Genes: EcSMS35_1701 or EcSMS35_0115 or EcSMS35_0594

235. Pantothenate sodium symporter (periplasm)
   Sodium [periplasm] + (R)-Pantothenate [periplasm] → Sodium [cytosol] + (R)-Pantothenate [cytosol]
   Genes: EcSMS35_3553

236. Propanal transport via channel (periplasm)
   Propanal [cytosol] ⇌ Propanal [periplasm]

237. Na+/Propionate symporter (periplasm)
   Sodium [periplasm] + Propionate (n-C3:0) [periplasm] → Sodium [cytosol] + Propionate (n-C3:0) [cytosol]
   Genes: EcSMS35_2108

238. 3-phenylpropionate transport via proton symport, reversible (periplasm)
   H+ [periplasm] + Phenylpropanoate [periplasm] ⇌ Phenylpropanoate [cytosol] + H+ [cytosol]
   Genes: EcSMS35_2688

239. L-Prolinylglycine (Pro-Gly) transport via ABC system (periplasm)
   L-Prolinylglycine [periplasm] + ATP [cytosol] + H2O [cytosol] → Phosphate [cytosol] + L-Prolinylglycine [cytosol] + H+ [cytosol] + ADP [cytosol]
   Genes: EcSMS35_3863 and EcSMS35_3862 and EcSMS35_3861 and EcSMS35_3860 and EcSMS35_3859

240. L-proline transport via ABC system (periplasm)
   ATP [cytosol] + L-Proline [periplasm] + H2O [cytosol] → Phosphate [cytosol] + L-Proline [cytosol] + H+ [cytosol] + ADP [cytosol]
   Genes: EcSMS35_2799 and EcSMS35_2800 and EcSMS35_2801

241. L-proline reversible transport via proton symport (periplasm)
   H+ [periplasm] + L-Proline [periplasm] ⇌ L-Proline [cytosol] + H+ [cytosol]
   Genes: EcSMS35_4576

242. Na+/Proline-L symporter (periplasm)
   Sodium [periplasm] + L-Proline [periplasm] → Sodium [cytosol] + L-Proline [cytosol]
   Genes: EcSMS35_2108

243. Putrescine transport via ABC system (periplasm), EC 3.6.3.31
   ATP [cytosol] + Putrescine [periplasm] + H2O [cytosol] → Phosphate [cytosol] + H+ [cytosol] + Putrescine [cytosol] + ADP [cytosol]
   Genes: (EcSMS35_0882 and EcSMS35_0883 and EcSMS35_0884 and EcSMS35_0885) or (EcSMS35_2000 and EcSMS35_2001 and EcSMS35_2002 and EcSMS35_2003) or (EcSMS35_1734 and EcSMS35_1733 and EcSMS35_1732 and EcSMS35_1731)

244. Putrescine/ornithine antiporter (periplasm)
   Putrescine [periplasm] + Ornithine [cytosol] ⇌ Ornithine [periplasm] + Putrescine [cytosol]
   Genes: EcSMS35_0714

245. Arginine/ornithine antiporter (periplasm)
   Ornithine [cytosol] + L-Arginine [periplasm] ⇌ L-Arginine [cytosol] + Ornithine [periplasm]
   Genes: EcSMS35_1594

246. Arginine/agmatine antiport (periplasm)
   Agmatine [cytosol] + L-Arginine [periplasm] ⇌ Agmatine [periplasm] + L-Arginine [cytosol]
   Genes: EcSMS35_4580

247. L-arginine transport out via proton antiport (cytoplasm to periplasm)
   L-Arginine [cytosol] + H+ [periplasm] → L-Arginine [periplasm] + H+ [cytosol]
   Genes: EcSMS35_3059

248. L-arginine transport via ABC system (periplasm), EC 3.6.3.21
   ATP [cytosol] + L-Arginine [periplasm] + H2O [cytosol] → L-Arginine [cytosol] + Phosphate [cytosol] + H+ [cytosol] + ADP [cytosol]
   Genes: (EcSMS35_2466 and EcSMS35_2463 and EcSMS35_2462 and EcSMS35_2464) or (EcSMS35_0891 and EcSMS35_0888 and EcSMS35_0889 and EcSMS35_0892 and EcSMS35_0890)

249. Ornithine transport via ABC system (periplasm), EC 3.6.3.21
   Ornithine [periplasm] + ATP [cytosol] + H2O [cytosol] → Ornithine [cytosol] + H+ [cytosol] + Phosphate [cytosol] + ADP [cytosol]
   Genes: EcSMS35_2466 and EcSMS35_2463 and EcSMS35_2462 and EcSMS35_2464

250. Putrescine transport in via proton symport
   H+ [periplasm] + Putrescine [periplasm] → Putrescine [cytosol] + H+ [cytosol]
   Genes: EcSMS35_1826 or EcSMS35_0714

251. Pyridoxamine import
   Pyridoxamine [periplasm] → Pyridoxamine [cytosol]

252. Pyridoxine import
   Pyridoxine [periplasm] → Pyridoxine [cytosol]

253. Pyridoxal import
   Pyridoxal [periplasm] → Pyridoxal [cytosol]

254. Quinate transport (periplasm)
   Quinate [periplasm] ⇌ Quinate [cytosol]

255. D-ribose transport via ABC system (periplasm), EC 3.6.3.17
   ATP [cytosol] + D-Ribose [periplasm] + H2O [cytosol] → Phosphate [cytosol] + D-Ribose [cytosol] + H+ [cytosol] + ADP [cytosol]
   Genes: (EcSMS35_4708 and EcSMS35_4705 and EcSMS35_4706 and EcSMS35_4707) or (EcSMS35_4117 and EcSMS35_4119 and EcSMS35_4118 and EcSMS35_4116) or (EcSMS35_4553 and EcSMS35_4554 and EcSMS35_4552)

256. L-rhamnose transport via proton symport (periplasm)
   H+ [periplasm] + L-Rhamnose [periplasm] → L-Rhamnose [cytosol] + H+ [cytosol]
   Genes: EcSMS35_4298

257. D-sorbitol transport via PEP:Pyr PTS (periplasm)
   Phosphoenolpyruvate [cytosol] + D-Sorbitol [periplasm] → D-Sorbitol 6-phosphate [cytosol] + Pyruvate [cytosol]
   Genes: EcSMS35_2570 and EcSMS35_2571 and EcSMS35_2825 and EcSMS35_2827 and EcSMS35_2826

258. L-serine reversible transport via proton symport (periplasm)
   H+ [periplasm] + L-Serine [periplasm] ⇌ H+ [cytosol] + L-Serine [cytosol]
   Genes: EcSMS35_2936 or EcSMS35_3412

259. L-serine via sodium symport (periplasm)
   Sodium [periplasm] + L-Serine [periplasm] → Sodium [cytosol] + L-Serine [cytosol]
   Genes: EcSMS35_3381

260. Shikimate transport in via proton symport (periplasm)
   H+ [periplasm] + Shikimate [periplasm] → H+ [cytosol] + Shikimate [cytosol]
   Genes: EcSMS35_1144

261. Sucrose transport via PEP:Pyr  (periplasm)
   Sucrose [periplasm] + Phosphoenolpyruvate [cytosol] → Pyruvate [cytosol] + Sucrose 6-phosphate [cytosol]
   Genes: EcSMS35_2572 and EcSMS35_2584 and EcSMS35_2570 and EcSMS35_2571

262. Sulfoacetate transport via ABC system (periplasm)
   ATP [cytosol] + H2O [cytosol] + sulfoacetate [periplasm] → Phosphate [cytosol] + H+ [cytosol] + sulfoacetate [cytosol] + ADP [cytosol]
   Genes: EcSMS35_2183 and EcSMS35_2186 and EcSMS35_2185

263. D-tartrate transport via proton symport (3 H) (periplasm)
   3 H+ [periplasm] + D-tartrate [periplasm] → D-tartrate [cytosol] + 3 H+ [cytosol]
   Genes: EcSMS35_4589

264. Taurine transport via ABC system (periplasm), EC 3.6.3.36
   ATP [cytosol] + Taurine [periplasm] + H2O [cytosol] → Phosphate [cytosol] + Taurine [cytosol] + H+ [cytosol] + ADP [cytosol]
   Genes: EcSMS35_0394 and EcSMS35_0395 and EcSMS35_0396

265. Thiol:disulfide reductase (DsbC)
   protein disulfide isomerase II (oxidized) [periplasm] + fused thiol:disulfide interchange protein (reduced) [cytosol] → fused thiol:disulfide interchange protein (oxidized) [cytosol] + protein disulfide isomerase II (reduced) [periplasm]
   Genes: EcSMS35_3026 and EcSMS35_4605

266. Thiol:disulfide reductase (DsbG)
   periplasmic disulfide isomerase/thiol-disulphide oxidase (oxidized) [periplasm] + fused thiol:disulfide interchange protein (reduced) [cytosol] → fused thiol:disulfide interchange protein (oxidized) [cytosol] + periplasmic disulfide isomerase/thiol-disulphide oxidase (reduced) [periplasm]
   Genes: EcSMS35_4605 and EcSMS35_0625

267. Thymidine transport in via proton symport (periplasm)
   H+ [periplasm] + Thymidine [periplasm] → H+ [cytosol] + Thymidine [cytosol]
   Genes: EcSMS35_2544 or EcSMS35_3108

268. THMDt2rpp
   H+ [periplasm] + Thymidine [periplasm] ⇌ H+ [cytosol] + Thymidine [cytosol]
   Genes: EcSMS35_2560

269. Thiamine transport via ABC system (periplasm)
   ATP [cytosol] + H2O [cytosol] + Thiamin [periplasm] → Phosphate [cytosol] + Thiamin [cytosol] + H+ [cytosol] + ADP [cytosol]
   Genes: EcSMS35_0072 and EcSMS35_0071 and EcSMS35_0070

270. Thymine transport out via proton antiport (periplasm)
   H+ [periplasm] + Thymine [cytosol] → Thymine [periplasm] + H+ [cytosol]

271. Trehalose transport via PEP:Pyr PTS (periplasm), EC 2.7.1.69
   Phosphoenolpyruvate [cytosol] + Trehalose [periplasm] → Pyruvate [cytosol] + alpha,alpha'-Trehalose 6-phosphate [cytosol]
   Genes: EcSMS35_2572 and EcSMS35_2570 and EcSMS35_2571 and EcSMS35_4721

272. L-tryptophan reversible transport via proton symport (periplasm)
   L-Tryptophan [periplasm] + H+ [periplasm] ⇌ L-Tryptophan [cytosol] + H+ [cytosol]
   Genes: EcSMS35_3457 or tnaB or EcSMS35_1701 or EcSMS35_0115

273. L-tyrosine reversible transport via proton symport (periplasm)
   H+ [periplasm] + L-Tyrosine [periplasm] ⇌ H+ [cytosol] + L-Tyrosine [cytosol]
   Genes: EcSMS35_1701 or EcSMS35_1276 or EcSMS35_0115 or EcSMS35_0594

274. Uracil transport in via proton symport (periplasm)
   H+ [periplasm] + Uracil [periplasm] → Uracil [cytosol] + H+ [cytosol]
   Genes: EcSMS35_2644

275. URAt2rpp
   H+ [periplasm] + Uracil [periplasm] ⇌ H+ [cytosol] + Uracil [cytosol]
   Genes: EcSMS35_2119

276. Urea transport via facilitate diffusion (periplasm)
   Urea [periplasm] ⇌ Urea [cytosol]
   Genes: EcSMS35_4367

277. Uridine transport in via proton symport (periplasm)
   H+ [periplasm] + Uridine [periplasm] → H+ [cytosol] + Uridine [cytosol]
   Genes: EcSMS35_2544 or EcSMS35_3108

278. URIt2rpp
   H+ [periplasm] + Uridine [periplasm] ⇌ H+ [cytosol] + Uridine [cytosol]
   Genes: EcSMS35_2560

279. L-valine transport via ABC system (periplasm)
   ATP [cytosol] + L-Valine [periplasm] + H2O [cytosol] → Phosphate [cytosol] + H+ [cytosol] + ADP [cytosol] + L-Valine [cytosol]
   Genes: EcSMS35_3735 and EcSMS35_3737 and EcSMS35_3739 and EcSMS35_3743 and EcSMS35_3738

280. L-valine reversible transport via proton symport (periplasm)
   L-Valine [periplasm] + H+ [periplasm] ⇌ H+ [cytosol] + L-Valine [cytosol]
   Genes: EcSMS35_0432 or (EcSMS35_2805 and EcSMS35_2804)

281. Xanthine transport in via proton symport (periplasm)
   H+ [periplasm] + Xanthine [periplasm] → Xanthine [cytosol] + H+ [cytosol]
   Genes: EcSMS35_3989 or EcSMS35_3015

282. Xanthine reversible transport (periplasm)
   Xanthine [periplasm] ⇌ Xanthine [cytosol]

283. Xanthosine transport via proton symport (periplasm)
   H+ [periplasm] + Xanthosine [periplasm] ⇌ Xanthosine [cytosol] + H+ [cytosol]
   Genes: EcSMS35_2560

284. L-xylulose transport in via proton symport (periplasm)
   H+ [periplasm] + L-Xylulose [periplasm] → H+ [cytosol] + L-Xylulose [cytosol]
   Genes: EcSMS35_3900 and EcSMS35_3901 and EcSMS35_3902

285. D-xylose transport via ABC system (periplasm)
   D-Xylose [periplasm] + ATP [cytosol] + H2O [cytosol] → Phosphate [cytosol] + H+ [cytosol] + ADP [cytosol] + D-Xylose [cytosol]
   Genes: EcSMS35_3889 and EcSMS35_3890 and EcSMS35_3891

286. 4-hydroxy-L-threonine transport
   H+ [periplasm] + 4-Hydroxy-L-threonine [periplasm] ⇌ 4-Hydroxy-L-threonine [cytosol] + H+ [cytosol]
   Genes: EcSMS35_3412

287. 1-deoxy-d-xyluose transport
   H+ [periplasm] + 1-deoxy-D-xylulose [periplasm] → H+ [cytosol] + 1-deoxy-D-xylulose [cytosol]

288. N-Acetyl-D-galactosamine transport via PEP:Pyr PTS  (periplasm)
   N-Acetyl-D-galactosamine [periplasm] + Phosphoenolpyruvate [cytosol] → Pyruvate [cytosol] + N Acetyl D galactosamine 6 phosphate [cytosol]
   Genes: EcSMS35_3430 and EcSMS35_3431 and EcSMS35_3432 and EcSMS35_3433 and EcSMS35_3434

289. L-arabinose transport via ABC system (periplasm), EC 3.6.3.17
   ATP [cytosol] + L-Arabinose [periplasm] + H2O [cytosol] → Phosphate [cytosol] + L-Arabinose [cytosol] + H+ [cytosol] + ADP [cytosol]
   Genes: EcSMS35_1285 and EcSMS35_1286 and EcSMS35_1287

290. L-arabinose transport via proton symport (periplasm)
   H+ [periplasm] + L-Arabinose [periplasm] ⇌ H+ [cytosol] + L-Arabinose [cytosol]
   Genes: EcSMS35_2989

291. L-arabinose transport via proton antiport (periplasm)
   H+ [periplasm] + L-Arabinose [cytosol] → H+ [cytosol] + L-Arabinose [periplasm]
   Genes: EcSMS35_1642

292. Lysine/Cadaverine antiporter (periplasm)
   H+ [periplasm] + L-Lysine [periplasm] + 1,5-Diaminopentane [cytosol] → L-Lysine [cytosol] + H+ [cytosol] + 1,5-Diaminopentane [periplasm]
   Genes: EcSMS35_4601

293. L-lysine transport out via proton antiport (cytoplasm to periplasm)
   H+ [periplasm] + L-Lysine [cytosol] → L-Lysine [periplasm] + H+ [cytosol]
   Genes: EcSMS35_3059

294. L-lysine transport via ABC system (periplasm), EC 3.6.3.21
   ATP [cytosol] + L-Lysine [periplasm] + H2O [cytosol] → Phosphate [cytosol] + H+ [cytosol] + ADP [cytosol] + L-Lysine [cytosol]
   Genes: EcSMS35_2466 and EcSMS35_2463 and EcSMS35_2462 and EcSMS35_2464

295. L-lysine transport in via proton symport (periplasm)
   L-Lysine [periplasm] + H+ [periplasm] → L-Lysine [cytosol] + H+ [cytosol]
   Genes: EcSMS35_2303

296. Citrate transport out via proton antiport (periplasm)
   Citrate [cytosol] + H+ [periplasm] → H+ [cytosol] + Citrate [periplasm]

297. Citrate transport via succinate antiport (periplasm)
   Citrate [periplasm] + Succinate [cytosol] → Citrate [cytosol] + Succinate [periplasm]
   Genes: EcSMS35_0631

298. Succinate transport via proton symport (2 H) (periplasm)
   Succinate [periplasm] + 2 H+ [periplasm] → 2 H+ [cytosol] + Succinate [cytosol]
   Genes: EcSMS35_3836

299. Succinate:aspartate antiporter (periplasm)
   L-Aspartate [periplasm] + Succinate [cytosol] → Succinate [periplasm] + L-Aspartate [cytosol]
   Genes: EcSMS35_4607 or EcSMS35_4589 or EcSMS35_0640 Closed in the default model.

300. Succintate transport via proton symport (3 H) (periplasm)
   3 H+ [periplasm] + Succinate [periplasm] → 3 H+ [cytosol] + Succinate [cytosol]
   Genes: EcSMS35_4589 or EcSMS35_4607

301. Succinate transport out via proton antiport (periplasm)
   H+ [periplasm] + Succinate [cytosol] → H+ [cytosol] + Succinate [periplasm]

302. Tartrate/succinate antiporter (periplasm)
   L-tartrate [periplasm] + Succinate [cytosol] ⇌ L-tartrate [cytosol] + Succinate [periplasm]
   Genes: EcSMS35_3356

303. Succinate:fumarate antiporter (periplasm)
   Fumarate [periplasm] + Succinate [cytosol] → Succinate [periplasm] + Fumarate [cytosol]
   Genes: EcSMS35_4589 or EcSMS35_0640 or EcSMS35_4607 Closed in the default model.

304. Succinate:malate antiporter (periplasm)
   L-Malate [periplasm] + Succinate [cytosol] → Succinate [periplasm] + L-Malate [cytosol]
   Genes: EcSMS35_4607 or EcSMS35_4589 or EcSMS35_0640 Closed in the default model.

305. L-malate transport out via proton antiport (periplasm)
   H+ [periplasm] + L-Malate [cytosol] → L-Malate [periplasm] + H+ [cytosol]

306. Malate transport via proton symport (2 H) (periplasm)
   L-Malate [periplasm] + 2 H+ [periplasm] → L-Malate [cytosol] + 2 H+ [cytosol]
   Genes: EcSMS35_3836

307. Malate transport via proton symport (3 H) (periplasm)
   3 H+ [periplasm] + L-Malate [periplasm] → 3 H+ [cytosol] + L-Malate [cytosol]
   Genes: EcSMS35_4589 or EcSMS35_4607

308. Succinate:D-tartrate antiporter (periplasm)
   D-tartrate [periplasm] + Succinate [cytosol] → D-tartrate [cytosol] + Succinate [periplasm]
   Genes: EcSMS35_4589 Closed in the default model.

309. D-carnitine transport via ABC system (periplasm)
   ATP [cytosol] + D-Carnitine [periplasm] + H2O [cytosol] → Phosphate [cytosol] + D-Carnitine [cytosol] + H+ [cytosol] + ADP [cytosol]
   Genes: EcSMS35_2799 and EcSMS35_2800 and EcSMS35_2801

310. D-carnitine outward transport (H+ antiport)
   H+ [periplasm] + D-Carnitine [periplasm] ⇌ H+ [cytosol] + D-Carnitine [cytosol]
   Genes: EcSMS35_4576

311. L-carnitine/D-carnitine antiporter (periplasm)
   L-Carnitine [periplasm] + D-Carnitine [cytosol] → D-Carnitine [periplasm] + L-Carnitine [cytosol]
   Genes: EcSMS35_0041

312. L-cysteine export via ABC system (cytoplasm to periplasm), EC 3.6.3.21
   ATP [cytosol] + L-Cysteine [cytosol] + H2O [cytosol] → Phosphate [cytosol] + H+ [cytosol] + L-Cysteine [periplasm] + ADP [cytosol]
   Genes: EcSMS35_2235 and EcSMS35_2234

313. L-cysteine uptake via ABC system (periplasm), EC 3.6.3.21
   ATP [cytosol] + L-Cysteine [periplasm] + H2O [cytosol] → Phosphate [cytosol] + H+ [cytosol] + L-Cysteine [cytosol] + ADP [cytosol]

314. L-cysteine export via facilitated transport
   L-Cysteine [cytosol] → L-Cysteine [periplasm]
   Genes: EcSMS35_2731 or EcSMS35_1631

315. Formate transport via proton symport (uptake only, periplasm)
   H+ [periplasm] + Formate [periplasm] → Formate [cytosol] + H+ [cytosol]
   Genes: EcSMS35_2217 or EcSMS35_2639

316. Formate transport via diffusion (cytoplasm to periplasm)
   Formate [cytosol] → Formate [periplasm]
   Genes: EcSMS35_2217 or EcSMS35_2639

317. Glutathione export via ABC system (cytoplasm to periplasm)
   ATP [cytosol] + H2O [cytosol] + Reduced glutathione [cytosol] → Phosphate [cytosol] + H+ [cytosol] + Reduced glutathione [periplasm] + ADP [cytosol]
   Genes: EcSMS35_2235 and EcSMS35_2234

318. Reduced glutathione via ABC system (periplasm)
   ATP [cytosol] + Reduced glutathione [periplasm] + H2O [cytosol] → Phosphate [cytosol] + Reduced glutathione [cytosol] + H+ [cytosol] + ADP [cytosol]
   Genes: EcSMS35_0854 and EcSMS35_0855 and EcSMS35_0856 and EcSMS35_0857

319. Indole transport via proton symport, irreversible (periplasm)
   H+ [cytosol] + Indole [cytosol] → H+ [periplasm] + Indole [periplasm]
   Genes: (EcSMS35_3560 and acrF) and EcSMS35_3330

320. Indole transport via proton symport, reversible (periplasm)
   H+ [periplasm] + Indole [periplasm] ⇌ H+ [cytosol] + Indole [cytosol]
   Genes: EcSMS35_3457

321. Lactose transport via proton aniport (periplasm)
   H+ [periplasm] + Lactose [cytosol] → H+ [cytosol] + Lactose [periplasm]
   Genes: EcSMS35_2319 or EcSMS35_1642

322. Lactose transport via proton symport (periplasm)
   H+ [periplasm] + Lactose [periplasm] ⇌ H+ [cytosol] + Lactose [cytosol]
   Genes: EcSMS35_0374

323. Melibiose transport in via symport (periplasm)
   Melibiose [periplasm] + H+ [periplasm] → H+ [cytosol] + Melibiose [cytosol]
   Genes: EcSMS35_4586

324. Melibiose transport in via antiport (periplasm)
   H+ [periplasm] + Melibiose [cytosol] → Melibiose [periplasm] + H+ [cytosol]
   Genes: EcSMS35_1642

325. Spermidine transport via ABC system (periplasm), EC 3.6.3.31
   Spermidine [periplasm] + ATP [cytosol] + H2O [cytosol] → Phosphate [cytosol] + Spermidine [cytosol] + H+ [cytosol] + ADP [cytosol]
   Genes: (EcSMS35_2000 and EcSMS35_2001 and EcSMS35_2002 and EcSMS35_2003) or (EcSMS35_1734 and EcSMS35_1733 and EcSMS35_1732 and EcSMS35_1731)

326. Spermidine transport out via proton antiport (periplasm)
   H+ [periplasm] + Spermidine [cytosol] → H+ [cytosol] + Spermidine [periplasm]
   Genes: EcSMS35_1600 and EcSMS35_1599

327. L-threonine transport via ABC system (periplasm)
   L-Threonine [periplasm] + H2O [cytosol] + ATP [cytosol] → L-Threonine [cytosol] + Phosphate [cytosol] + H+ [cytosol] + ADP [cytosol]
   Genes: EcSMS35_3735 and EcSMS35_3737 and EcSMS35_3739 and EcSMS35_3743 and EcSMS35_3738

328. L-threonine efflux transport via proton antiport (periplasm)
   L-Threonine [cytosol] + H+ [periplasm] → H+ [cytosol] + L-Threonine [periplasm]
   Genes: EcSMS35_0837 or EcSMS35_4190

329. L-threonine reversible transport via proton symport (periplasm)
   H+ [periplasm] + L-Threonine [periplasm] ⇌ H+ [cytosol] + L-Threonine [cytosol]
   Genes: EcSMS35_3412

330. L-threonine  via sodium symport (periplasm)
   Sodium [periplasm] + L-Threonine [periplasm] → Sodium [cytosol] + L-Threonine [cytosol]
   Genes: EcSMS35_3381

331. D-arabinose transport via proton antiport (periplasm)
   H+ [periplasm] + D-Arabinose [cytosol] → H+ [cytosol] + D-Arabinose [periplasm]
   Genes: EcSMS35_1642

332. D-arabinose transport via proton symport (periplasm)
   D-Arabinose [periplasm] + H+ [periplasm] ⇌ H+ [cytosol] + D-Arabinose [cytosol]
   Genes: EcSMS35_2989

333. D-arabinose transport via ABC system (periplasm)
   D-Arabinose [periplasm] + ATP [cytosol] + H2O [cytosol] → Phosphate [cytosol] + D-Arabinose [cytosol] + H+ [cytosol] + ADP [cytosol]
   Genes: EcSMS35_1285 and EcSMS35_1286 and EcSMS35_1287